One subsystem of KBase model GCF_000297055.2, a genome-scale metabolic model of Sulfuricella denitrificans skB26: 4 reactions and 5 genes.
The model file names no subsystems; reactions are grouped by the subsystem or pathway that their identifiers have in BiGG, VMH, KEGG or MetaCyc, so a group may be only a fragment of its pathway.

1. Glycolate oxidase
   Glycolate + Ubiquinone-8 <-> Glyoxalate + Ubiquinol-8  (cytosol)
   Genes: SCD_RS05630 and SCD_RS12485 and SCD_RS05640 and SCD_RS05635

2. Glycolate oxidase
   Glycolate + Menaquinone 8 -> Glyoxalate + Menaquinol 8  (cytosol)
   Genes: SCD_RS05630 and SCD_RS12485 and SCD_RS05640 and SCD_RS05635

3. Glycolate oxidase
   Glycolate + 2-Demethylmenaquinone 8 -> Glyoxalate + 2-Demethylmenaquinol 8  (cytosol)
   Genes: SCD_RS05630 and SCD_RS12485 and SCD_RS05640 and SCD_RS05635

4. Amylomaltase (maltohexaose), EC 2.4.1.25
   Maltose + Maltohexaose <-> D-Glucose + Maltoheptaose  (cytosol)
   Genes: SCD_RS12070

Subsystem: Alternate Carbon Metabolism